One subsystem of bsubtilis (hollowjellyfish0405/GEM-Analysis-gapseq-AlphaGEM-Zebrafish), a genome-scale metabolic model of an organism or community that the file does not name: 8 reactions and 11 genes.

1. 3-oxopropanoate:NADP+ oxidoreductase (CoA-malonylating), EC 1.2.1.18
   NADP + CoA + 3-Oxopropanoate <-> H+ + NADPH + Malonyl-CoA  (cytosol)
   Genes: sp_P42412_P42412

2. 3-Hydroxypropionyl-CoA hydro-lyase, EC 4.2.1.17
   3-Hydroxypropanoyl-CoA <-> H2O + Acrylyl-CoA  (cytosol)
   Genes: sp_P94549_P94549 or sp_O34893_O34893

3. propanoyl-CoA:NADP+ 2-oxidoreductase, EC 1.3.1.84
   NADPH + Acrylyl-CoA -> NADP + Propionyl-CoA  (cytosol)
   Genes: sp_O07615_O07615

4. Propanoyl-CoA:carbon-dioxide ligase (ADP-forming), EC 6.4.1.3
   ATP + H2CO3 + Propionyl-CoA -> Phosphate + H+ + ADP + D-methylmalonyl-CoA  (cytosol)
   Genes: sp_O31825_O31825 or sp_P54541_P54541

5. Acetyl-CoA carbon-dioxide ligase, EC 2.1.3.15
   Acetyl-CoA + carboxybiotin -> Malonyl-CoA + BIOT  (cytosol)
   Genes: sp_C0SP93_C0SP93 and (sp_O31825_O31825 or sp_P54541_P54541) and sp_O34847_O34847

6. butanoyl-CoA:carbon-dioxide ligase (ADP-forming), EC 6.4.1.3
   4 H+ + ATP + H2CO3 + Butyryl-CoA -> Phosphate + ADP + Ethylmalonyl-CoA  (cytosol)
   Genes: sp_O31825_O31825 or sp_P54541_P54541

7. biotin-carboxyl-carrier-protein:carbon-dioxide ligase (ADP-forming), EC 6.3.4.14
   ATP + H2CO3 + Holo-[carboxylase] -> Phosphate + H+ + ADP + Carboxybiotin-carboxyl-carrier protein  (cytosol)
   Genes: sp_O34544_O34544 or sp_P49787_P49787 or sp_Q9KWU4_Q9KWU4

8. Acetyl-CoA:carbon-dioxide ligase (ADP-forming), EC 2.1.3.15
   Acetyl-CoA + Carboxybiotin-carboxyl-carrier protein -> Malonyl-CoA + Holo-[carboxylase]  (cytosol)
   Genes: sp_C0SP93_C0SP93 and (sp_O31825_O31825 or sp_P54541_P54541) and sp_O34847_O34847

Subsystem: 3-hydroxypropanoate cycle